Tyrosine metabolism in Arcobacter nitrofigilis (strain ATCC 33309 / DSM 7299 / LMG 7604 / NCTC 12251 / CI)
Subsystem of Path2Models BMID000000140561, a genome-scale metabolic model of Arcobacter nitrofigilis (strain ATCC 33309 / DSM 7299 / LMG 7604 / NCTC 12251 / CI). It holds 6 reactions and 4 genes.
The model assigns no subsystems; reactions are grouped by the KEGG pathway of their KEGG reaction, so a group may be only a fragment of its pathway. Arrows are two-way because the pipeline did not curate directions.

- 2 H(+) + NADH(2-) + succinate(2-) <-> 4-oxobutanoate + H2O + NAD(+) in the intracellular. Succinate-semialdehyde:NAD+ oxidoreductase (EC 1.2.1.16, 1.2.1.24), encoded by Arnit_1222.
- 2 H(+) + succinate(2-) + NADPH <-> 4-oxobutanoate + H2O + NADP(+) in the intracellular. Succinate-semialdehyde:NADP+ oxidoreductase (EC 1.2.1.16, 1.2.1.79), encoded by Arnit_1222.
- 2-oxoglutarate + L-tyrosine zwitterion <-> 3-(4-hydroxyphenyl)pyruvate + L-glutamate in the intracellular. L-tyrosine:2-oxoglutarate aminotransferase (EC 2.6.1.1, 2.6.1.5, 2.6.1.57, 2.6.1.9), encoded by Arnit_2066 or Arnit_0429.
- H(+) + H2O + dioxygen + L-tyrosine zwitterion <-> H(+) + NH4(+) + 3-(4-hydroxyphenyl)pyruvate + hydrogen peroxide in the intracellular. L-Tyrosine:oxygen oxidoreductase (deaminating) (EC 1.4.3.2), encoded by Arnit_0429 or Arnit_2066.
- pyruvate + L-tyrosine zwitterion <-> 3-(4-hydroxyphenyl)pyruvate + L-alanine zwitterion in the intracellular. L-tyrosine:pyruvate aminotransferase (EC 2.6.1.58), encoded by Arnit_0429 or Arnit_2066.
- H(+) + CoA + p-Hydroxyphenylacetylglycine <-> glycine + 4-Hydroxyphenylacetyl-CoA in the intracellular. R04777 (EC 2.3.1.-), encoded by Arnit_0347.

Genes: Arnit_1222, Arnit_2066, Arnit_0429, Arnit_0347